AGORA2 Gordonia terrae C 6: Vitamin B12 metabolism
Organism: Gordonia terrae C 6
31 reactions and 28 genes.
Reactions are grouped by the subsystem they have in other AGORA2 strains.

1. Cobinamide adenyltransferase, EC 2.5.1.17
   ATP + Cobinamide + proton <-> Adenosyl cobinamide + triphosphate(5-)  (cytoplasm)
   Genes: g.31992.CDS.2391 or g.31992.CDS.1586

2. Adenosyl cobinamide kinase, EC 2.7.1.156
   Adenosyl cobinamide + ATP -> Adenosyl cobinamide phosphate + ADP + proton  (cytoplasm)
   Genes: g.31992.CDS.591

3. Adenosyl cobinamide phosphate guanyltransferase, EC 2.7.1.156
   Adenosyl cobinamide phosphate + GTP + proton -> Adenosine-GDP-cobinamide + Diphosphate  (cytoplasm)
   Genes: 1316928.3.664_35.peg

4. Adenosylcobalamin 5-phosphate synthase, EC 3.1.3.73
   Adenosine-GDP-cobinamide + N1-(alpha-D-ribosyl)-5,6-dimethylbenzimidazole -> Adenosylcobalamin + GMP + proton  (cytoplasm)
   Genes: 1316928.3.665_37.peg

5. Adenosyl cobinamide kinase (GTP), EC 2.7.1.156
   Adenosyl cobinamide + GTP -> Adenosyl cobinamide phosphate + GDP + proton  (cytoplasm)
   Genes: g.31992.CDS.591

6. precorrin-3B C17-methyltransferase, EC 2.1.1.131
   S-Adenosyl-L-methionine + cobalt-precorrin 3 -> S-Adenosyl-L-homocysteine + cobalt-precorrin 4  (cytoplasm)
   Genes: 1316928.3.637_9.peg

7. S adenosyl L methionine precorrin 1 C methyltransferase
   S-Adenosyl-L-methionine + Precorrin 1 <-> S-Adenosyl-L-homocysteine + dihydrosirohydrochlorin  (cytoplasm)
   Genes: g.31992.CDS.1194 or g.31992.CDS.1882

8. S adenosyl L methionine uroporphyrinogen III C methyltransferase
   S-Adenosyl-L-methionine + Uroporphyrinogen III <-> S-Adenosyl-L-homocysteine + proton + Precorrin 1  (cytoplasm)
   Genes: g.31992.CDS.1882 or g.31992.CDS.1194

9. precorrin-2 C20-methyltransferase, EC 2.1.1.130
   S-Adenosyl-L-methionine + dihydrosirohydrochlorin -> S-Adenosyl-L-homocysteine + proton + Precorrin 3 A  (cytoplasm)
   Genes: 1316928.3.637_9.peg

10. Cobalamin biosynthesis protein CobG, EC 1.14.13.83
   proton + 0.5 O2 + Precorrin 3 A -> Precorrin 3B  (cytoplasm)
   Genes: 1316928.3.639_40.peg

11. precorrin-3B C17-methyltransferase, EC 2.1.1.131
   S-Adenosyl-L-methionine + Precorrin 3B -> S-Adenosyl-L-homocysteine + 3 proton + Precorrin 4  (cytoplasm)
   Genes: 1316928.3.637_9.peg

12. precorrin-4 C11-methyltransferase, EC 2.1.1.133
   S-Adenosyl-L-methionine + Precorrin 4 -> S-Adenosyl-L-homocysteine + proton + Precorrin 5  (cytoplasm)
   Genes: 1316928.3.635.peg

13. Precorrin 5 <=> Precorrin 6X, EC 2.1.1.152
   S-Adenosyl-L-methionine + Water + Precorrin 5 -> Acetate + S-Adenosyl-L-homocysteine + proton + Precorrin 6A  (cytoplasm)
   Genes: 1316928.3.3223.peg

14. precorrin-6A reductase, EC 1.3.1.54
   proton + Nicotinamide adenine dinucleotide phosphate - reduced + Precorrin 6A -> Nicotinamide adenine dinucleotide phosphate + Precorrin 6B  (cytoplasm)
   Genes: 1316928.3.636_15.peg

15. precorrin-6Y C5,15-methyltransferase (decarboxylating), EC 2.1.1.132
   2 S-Adenosyl-L-methionine + Precorrin 6B -> 2 S-Adenosyl-L-homocysteine + Carbon dioxide + 2 proton + Precorrin 8  (cytoplasm)
   Genes: 1316928.3.634_21_17.peg

16. precorrin-8X methylmutase, EC 5.4.1.2
   proton + Precorrin 8 -> Hydrogenobyrinate  (cytoplasm)
   Genes: 1316928.3.638_24.peg

17. Hydrogenobyrinate  <=> Hydrogenobyrinate a,c diamide, EC 6.3.5.9, 6.3.5.11
   2 ATP + 2 L-glutamine + Water + Hydrogenobyrinate -> 2 ADP + 2 L-glutamate + proton + Hydrogenobyrinate a,c diamide + Diphosphate  (cytoplasm)
   Genes: 1316928.3.1013_27.peg

18. cobaltochelatase, EC 6.6.1.2
   ATP + Co2+ + Water + Hydrogenobyrinate a,c diamide -> ADP + Cob(II)yrinate a,c diamide + 3 proton + hydrogenphosphate  (cytoplasm)
   Genes: 1316928.3.1015_48_47.peg or 1316928.3.1015_48_47.peg

19. cob(II)yrinic acid a,c-diamide reductase, EC 1.16.8.1
   2 Cob(II)yrinate a,c diamide + Nicotinamide adenine dinucleotide - reduced -> 2 Cob(I)yrinate a,c diamide + proton + Nicotinamide adenine dinucleotide  (cytoplasm)
   Genes: 1316928.3.peg.1014 or 1316928.3.peg.2588

20. cob(I)yrinic acid a,c-diamide adenosyltransferase, EC 2.5.1.17
   ATP + Cob(I)yrinate a,c diamide + proton -> Adenosyl cobyrinate diamide + triphosphate(5-)  (cytoplasm)
   Genes: 1316928.3.1014_29.peg or 1316928.3.2588_31.peg

21. adenosylcobyric acid synthase (glutamine-hydrolysing), EC 6.3.5.10
   Adenosyl cobyrinate diamide + 4 ATP + 4 L-glutamine + 4 Water -> adenosyl-cobyric acid + 4 ADP + 4 L-glutamate + 4 proton + 4 hydrogenphosphate  (cytoplasm)
   Genes: 1316928.3.1021.peg

22. adenosylcobinamide-phosphate synthase, EC 6.3.1.10
   adenosyl-cobyric acid + D-1-Aminopropan-2-ol O-phosphate + ATP -> Adenosyl cobinamide phosphate + ADP + proton + hydrogenphosphate  (cytoplasm)
   Genes: 1316928.3.695_33.peg

23. sirohydrochlorin cobaltochelatase, EC 4.99.1.3
   Co2+ + dihydrosirohydrochlorin -> cobalt-precorrin 2 + 3 proton  (cytoplasm)
   Genes: 1316928.3.peg.1009

24. sirohydrochlorin dehydrogenase (NAD), EC 1.3.1.76, 2.1.1.107
   dihydrosirohydrochlorin + Nicotinamide adenine dinucleotide -> proton + Nicotinamide adenine dinucleotide - reduced + sirohydrochlorin  (cytoplasm)
   Genes: 1316928.3.1009_1_2.peg or 1316928.3.1009_1_2.peg or 1316928.3.1591_2.peg

25. sirohydrochlorin ferrochelatase, EC 2.1.1.107, 1.3.1.76, 4.99.1.4
   Fe2+ + sirohydrochlorin -> 3 proton + Siroheme  (cytoplasm)
   Genes: g.31992.CDS.124 or g.31992.CDS.3207 or g.31992.CDS.1882

26. precorrin-6A reductase, EC 1.3.1.54
   cobalt-precorrin 6 + proton + Nicotinamide adenine dinucleotide phosphate - reduced -> cobalt-dihydro-precorrin 6 + Nicotinamide adenine dinucleotide phosphate  (cytoplasm)
   Genes: 1316928.3.636_15.peg

27. precorrin-6Y C5,15-methyltransferase (decarboxylating), EC 2.1.1.132
   2 S-Adenosyl-L-methionine + cobalt-dihydro-precorrin 6 -> 2 S-Adenosyl-L-homocysteine + Carbon dioxide + cobalt-precorrin 8 + proton  (cytoplasm)
   Genes: 1316928.3.634_21_17.peg

28. precorrin-8X methylmutase, EC 5.4.1.2
   cobalt-precorrin 8 <-> Cobyrinate  (cytoplasm)
   Genes: 1316928.3.638_24.peg

29. Cob(II)yrinate a,c-diamide synthase (glutamine-hydrolysing), EC 6.3.1.-
   2 ATP + Cobyrinate + 2 L-glutamine + Water -> 2 ADP + Cob(II)yrinate a,c diamide + 2 L-glutamate + proton + Diphosphate  (cytoplasm)
   Genes: 1316928.3.1013_27.peg

30. alpha-ribazole 5-phosphate phosphatase, EC 3.1.3.-
   N1-(5-Phospho-alpha-D-ribosyl)-5,6-dimethylbenzimidazole + Water -> hydrogenphosphate + N1-(alpha-D-ribosyl)-5,6-dimethylbenzimidazole  (cytoplasm)

31. threonine-phosphate decarboxylase, EC 4.1.1.81
   proton + L-Threonine O-3-phosphate -> D-1-Aminopropan-2-ol O-phosphate + Carbon dioxide  (cytoplasm)
   Genes: 1316928.3.690.peg